Pathway: Porphyrin metabolism - Enterobacteriaceae bacterium FGI 57
KEGG pathway ebf00860
Organism: Enterobacteriaceae bacterium FGI 57 (Prokaryotes > Bacteria > Enterobacteria > unclassified Enterobacteriaceae)
Projected from a reference pathway through KEGG orthologs, so not all of it need apply to this organism.
Class: Metabolism > Metabolism of cofactors and vitamins

Porphyrins are a group of chemical compounds with the backbone ring structure consisting of four linked pyrrole units. Metal complexes of porphyrins, as well as those of corrinoids with the one-carbon shorter ring structure, play important biological roles. They include iron-containing heme, magnesium-containing chlorophyll, nickel-containing coenzyme F430 and cobalt-containing cobamide (such as vitamin B12 coenzyme) as shown in this map.

Heme biosynthesis, plants and bacteria, glutamate => heme (module M00121, complete in this genome)
Step 1: L-Glutamate => L-Glutamyl-tRNA(Glu). tRNA(Glu) + L-Glutamate + ATP <=> L-Glutamyl-tRNA(Glu) + Diphosphate + AMP (R05578, EC 6.1.1.17). Catalysed by glutamyl-tRNA synthetase: D782_1253.
Step 2: L-Glutamyl-tRNA(Glu) => (S)-4-Amino-5-oxopentanoate. L-Glutamyl-tRNA(Glu) + NADPH + H+ <=> (S)-4-Amino-5-oxopentanoate + tRNA(Glu) + NADP+ (R04109, EC 1.2.1.70). Catalysed by glutamyl-tRNA reductase: D782_1881.
Step 3: (S)-4-Amino-5-oxopentanoate => 5-Aminolevulinate. 5-Aminolevulinate <=> (S)-4-Amino-5-oxopentanoate (R02272, EC 5.4.3.8). Catalysed by glutamate-1-semialdehyde 2,1-aminomutase: D782_3717.
Step 4: 5-Aminolevulinate => Porphobilinogen. 2 5-Aminolevulinate <=> Porphobilinogen + 2 H2O (R00036, EC 4.2.1.24). Catalysed by porphobilinogen synthase: D782_3490.
Step 5: Porphobilinogen => Hydroxymethylbilane. 4 Porphobilinogen + H2O <=> Hydroxymethylbilane + 4 Ammonia (R00084, EC 2.5.1.61). Catalysed by hydroxymethylbilane synthase: D782_4346.
Step 6: Hydroxymethylbilane => Uroporphyrinogen III. Hydroxymethylbilane <=> Uroporphyrinogen III + H2O (R03165, EC 4.2.1.75). Catalysed by uroporphyrinogen-III synthase: D782_4347.
Step 7: Uroporphyrinogen III => Coproporphyrinogen III. Uroporphyrinogen III <=> Coproporphyrinogen III + 4 CO2 (R03197, EC 4.1.1.37). Catalysed by uroporphyrinogen decarboxylase: D782_4272.
Step 8: Coproporphyrinogen III => Protoporphyrinogen IX. Coproporphyrinogen III + Oxygen <=> Protoporphyrinogen IX + 2 CO2 + 2 H2O (R03220, EC 1.3.3.3). Catalysed by coproporphyrinogen III oxidase: D782_1218. Alternatively: Coproporphyrinogen III + 2 S-Adenosyl-L-methionine <=> Protoporphyrinogen IX + 2 CO2 + 2 L-Methionine + 2 5'-Deoxyadenosine (R06895, EC 1.3.98.3). Catalysed by oxygen-independent coproporphyrinogen III oxidase: D782_4488.
Step 9: Protoporphyrinogen IX => Protoporphyrin. Protoporphyrinogen IX + 3 Quinone <=> Protoporphyrin + 3 Hydroquinone (R09489, EC 1.3.5.3). Catalysed by menaquinone-dependent protoporphyrinogen oxidase: D782_4305.
Step 10: Protoporphyrin => Heme. Protoporphyrin + Fe2+ <=> Heme + 2 H+ (R00310, EC 4.98.1.1). Catalysed by protoporphyrin/coproporphyrin ferrochelatase: D782_3348.

Cobalamin biosynthesis, cobyrinate a,c-diamide => cobalamin (module M00122, complete in this genome)
Step 1: Cob(II)yrinate a,c diamide => Adenosyl cobyrinate a,c diamide. 2 ATP + 2 Cob(II)yrinate a,c diamide + [Reduced NADPH---hemoprotein reductase] <=> 2 Triphosphate + 2 Adenosyl cobyrinate a,c diamide + [Oxidized NADPH---hemoprotein reductase] (R12184, EC 2.5.1.17). Catalysed by cob(I)alamin adenosyltransferase: D782_2437.
Step 2: Adenosyl cobyrinate a,c diamide => Adenosyl cobyrinate hexaamide. Adenosyl cobyrinate a,c diamide + 4 L-Glutamine + 4 ATP + 4 H2O <=> Adenosyl cobyrinate hexaamide + 4 L-Glutamate + 4 Orthophosphate + 4 ADP (R05225, EC 6.3.5.10). Catalysed by adenosylcobyric acid synthase: D782_1636.
Step 3: Adenosyl cobyrinate hexaamide => Adenosyl cobinamide. ATP + Adenosyl cobyrinate hexaamide + (R)-1-Aminopropan-2-ol <=> ADP + Orthophosphate + Adenosyl cobinamide (R07302, EC 6.3.1.10). Catalysed by adenosylcobinamide-phosphate synthase: D782_1621.
Step 4: Adenosyl cobinamide => Adenosyl cobinamide phosphate. Adenosyl cobinamide + ATP <=> Adenosyl cobinamide phosphate + ADP (R05221, EC 2.7.1.156). Catalysed by adenosylcobinamide kinase / adenosylcobinamide-phosphate guanylyltransferase: D782_1637. Alternatively: Adenosyl cobinamide + GTP <=> Adenosyl cobinamide phosphate + GDP (R06558, EC 2.7.1.156). Catalysed by adenosylcobinamide kinase / adenosylcobinamide-phosphate guanylyltransferase: D782_1637.
* Alternative to steps 3-4: Adenosyl cobyrinate hexaamide => Adenosyl cobinamide phosphate. Adenosyl cobyrinate hexaamide + D-1-Aminopropan-2-ol O-phosphate + ATP <=> Adenosyl cobinamide phosphate + ADP + Orthophosphate (R06529, EC 6.3.1.10). Catalysed by adenosylcobinamide-phosphate synthase: D782_1621.
Step 5: Adenosyl cobinamide phosphate => Adenosine-GDP-cobinamide. Adenosyl cobinamide phosphate + GTP <=> Adenosine-GDP-cobinamide + Diphosphate (R05222, EC 2.7.7.62). Catalysed by adenosylcobinamide kinase / adenosylcobinamide-phosphate guanylyltransferase: D782_1637.
Step 6: New starting compound: Dimethylbenzimidazole => N1-(5-Phospho-alpha-D-ribosyl)-5,6-dimethylbenzimidazole. Nicotinate D-ribonucleotide + Dimethylbenzimidazole <=> Nicotinate + N1-(5-Phospho-alpha-D-ribosyl)-5,6-dimethylbenzimidazole + H+ (R04148, EC 2.4.2.21). Catalysed by nicotinate-nucleotide--dimethylbenzimidazole phosphoribosyltransferase: D782_1639.
Step 7: N1-(5-Phospho-alpha-D-ribosyl)-5,6-dimethylbenzimidazole => alpha-Ribazole. N1-(5-Phospho-alpha-D-ribosyl)-5,6-dimethylbenzimidazole + H2O <=> alpha-Ribazole + Orthophosphate (R04594, EC 3.1.3.73). Catalysed by alpha-ribazole phosphatase: D782_3203.
Step 8: Adenosine-GDP-cobinamide + alpha-Ribazole => Cobamide coenzyme. Cobamide coenzyme + GMP <=> Adenosine-GDP-cobinamide + alpha-Ribazole (R05223, EC 2.7.8.26). Catalysed by adenosylcobinamide-GDP ribazoletransferase: D782_1638.

Siroheme biosynthesis, glutamyl-tRNA => siroheme (module M00846, complete in this genome)
Step 1: L-Glutamyl-tRNA(Glu) => (S)-4-Amino-5-oxopentanoate. Reaction R04109 (D782_1881), as in step 2 of module M00121.
Step 2: (S)-4-Amino-5-oxopentanoate => 5-Aminolevulinate. Reaction R02272 (D782_3717), as in step 3 of module M00121.
Step 3: 5-Aminolevulinate => Porphobilinogen. Reaction R00036 (D782_3490), as in step 4 of module M00121.
Step 4: Porphobilinogen => Hydroxymethylbilane. Reaction R00084 (D782_4346), as in step 5 of module M00121.
Step 5: Hydroxymethylbilane => Uroporphyrinogen III. Reaction R03165 (D782_4347), as in step 6 of module M00121.
Step 6: Uroporphyrinogen III => Precorrin 2. 2 S-Adenosyl-L-methionine + Uroporphyrinogen III <=> 2 S-Adenosyl-L-homocysteine + Precorrin 2 (R03194, EC 2.1.1.107). Catalysed by uroporphyrin-III C-methyltransferase / precorrin-2 dehydrogenase / sirohydrochlorin ferrochelatase: D782_0335, D782_0943; uroporphyrin-III C-methyltransferase: D782_4348.
Step 7: Precorrin 2 => Sirohydrochlorin. Precorrin 2 + NAD+ <=> Sirohydrochlorin + NADH + H+ (R03947, EC 1.3.1.76). Catalysed by uroporphyrin-III C-methyltransferase / precorrin-2 dehydrogenase / sirohydrochlorin ferrochelatase: D782_0335, D782_0943.
Step 8: Sirohydrochlorin => Siroheme. Siroheme + 2 H+ <=> Fe2+ + Sirohydrochlorin (R02864, EC 4.99.1.4). Catalysed by uroporphyrin-III C-methyltransferase / precorrin-2 dehydrogenase / sirohydrochlorin ferrochelatase: D782_0335, D782_0943.

Cobalamin biosynthesis, anaerobic, uroporphyrinogen III => sirohydrochlorin => cobyrinate a,c-diamide (module M00924, partly present)
Step 1: Uroporphyrinogen III => Precorrin 2. Reaction R03194 (D782_0335, D782_0943, D782_4348), as in step 6 of module M00846.
Step 2: Precorrin 2 => Sirohydrochlorin. Reaction R03947 (D782_0335, D782_0943), as in step 7 of module M00846.
Step 3: Sirohydrochlorin => Cobalt-sirohydrochlorin. Sirohydrochlorin + Cobalt ion <=> Cobalt-sirohydrochlorin + 2 H+ (R05807, EC 4.99.1.3). Catalysed by sirohydrochlorin cobaltochelatase: D782_1630.
Step 4: Cobalt-sirohydrochlorin => Cobalt-factor III. Cobalt-sirohydrochlorin + S-Adenosyl-L-methionine <=> Cobalt-factor III + S-Adenosyl-L-homocysteine (R05808, EC 2.1.1.151). Catalysed by precorrin-2/cobalt-factor-2 C20-methyltransferase: precorrin-2 C20-methyltransferase (D782_1631).
Step 5: Cobalt-factor III => Cobalt-precorrin 4. S-Adenosyl-L-methionine + Cobalt-factor III + Reduced acceptor <=> S-Adenosyl-L-homocysteine + Cobalt-precorrin 4 + Acceptor (R11580, EC 2.1.1.272). Catalysed by precorrin-3B C17-methyltransferase / cobalt-factor III methyltransferase: D782_1628.
Step 6: Cobalt-precorrin 4 => Cobalt-precorrin 5A. Cobalt-precorrin 4 + S-Adenosyl-L-methionine <=> Cobalt-precorrin 5A + S-Adenosyl-L-homocysteine (R05810, EC 2.1.1.271). Catalysed by precorrin-4/cobalt-precorrin-4 C11-methyltransferase: D782_1626.
Step 7: Cobalt-precorrin 5A => Cobalt-precorrin 5B. Cobalt-precorrin 5A + H2O <=> Cobalt-precorrin 5B + Acetaldehyde (R07772, EC 3.7.1.12). Catalysed by cobalt-precorrin 5A hydrolase: D782_1627.
Step 8: Cobalt-precorrin 5B => Cobalt-precorrin 6. Cobalt-precorrin 5B + S-Adenosyl-L-methionine <=> Cobalt-precorrin 6 + S-Adenosyl-L-homocysteine (R07773, EC 2.1.1.195). Catalysed by cobalt-precorrin-5B (C1)-methyltransferase: D782_1623.
Step 9: Cobalt-precorrin 6 => Cobalt-dihydro-precorrin 6. Cobalt-precorrin 6 + NADH + H+ <=> Cobalt-dihydro-precorrin 6 + NAD+ (R05812, EC 1.3.1.106). Catalysed by precorrin-6A/cobalt-precorrin-6A reductase: D782_1629.
Step 10: Cobalt-dihydro-precorrin 6 => Cobalt-precorrin 7. Cobalt-dihydro-precorrin 6 + S-Adenosyl-L-methionine <=> Cobalt-precorrin 7 + S-Adenosyl-L-homocysteine + CO2 (R07774, EC 2.1.1.196). Catalysed by cobalt-precorrin-6B (C15)-methyltransferase: D782_1625.
Step 11: Cobalt-precorrin 7 => Cobalt-precorrin 8. Cobalt-precorrin 7 + S-Adenosyl-L-methionine <=> Cobalt-precorrin 8 + S-Adenosyl-L-homocysteine (R07775, EC 2.1.1.289). Catalysed by cobalt-precorrin-7 (C5)-methyltransferase: D782_1624.
Step 12: Cobalt-precorrin 8 <=> Cobyrinate (R05814, EC 5.4.99.60). Catalysed by precorrin-8X/cobalt-precorrin-8 methylmutase: D782_1622.
Step 13: Cobyrinate => Cob(II)yrinate a,c diamide. Cobyrinate + 2 L-Glutamine + 2 ATP + 2 H2O <=> Cob(II)yrinate a,c diamide + 2 L-Glutamate + 2 ADP + 2 Orthophosphate (R05815, EC 6.3.5.11). Catalysed by cobyrinic acid a,c-diamide synthase: hydrogenobyrinic acid a (D782_1620).

Cobalamin biosynthesis, aerobic, uroporphyrinogen III => precorrin 2 => cobyrinate a,c-diamide (module M00925, partly present)
Step 1: Uroporphyrinogen III => Precorrin 2. Reaction R03194 (D782_0335, D782_0943, D782_4348), as in step 6 of module M00846.
Step 2: Precorrin 2 => Precorrin 3A. S-Adenosyl-L-methionine + Precorrin 2 <=> S-Adenosyl-L-homocysteine + Precorrin 3A + H+ (R03948, EC 2.1.1.130). Catalysed by precorrin-2/cobalt-factor-2 C20-methyltransferase: precorrin-2 C20-methyltransferase.
Step 3: Precorrin 3A => Precorrin 3B. Reaction R05217. No gene is listed for this step.
Step 4: Precorrin 3B => Precorrin 4. S-Adenosyl-L-methionine + Precorrin 3B <=> S-Adenosyl-L-homocysteine + Precorrin 4 (R05180, EC 2.1.1.131). Catalysed by precorrin-3B C17-methyltransferase / cobalt-factor III methyltransferase: D782_1628.
Step 5: Precorrin 4 => Precorrin 5. S-Adenosyl-L-methionine + Precorrin 4 <=> S-Adenosyl-L-homocysteine + Precorrin 5 (R05181, EC 2.1.1.133). Catalysed by precorrin-4/cobalt-precorrin-4 C11-methyltransferase: D782_1626.
Step 6: Precorrin 5 => Precorrin 6X. Reaction R05219. No gene is listed for this step.
Step 7: Precorrin 6X => Precorrin 6Y. Precorrin 6Y + NADP+ <=> Precorrin 6X + NADPH + H+ (R05150, EC 1.3.1.54). Catalysed by precorrin-6A/cobalt-precorrin-6A reductase: D782_1629.
Step 8: Precorrin 6Y => Precorrin 8X. Reaction R05149. No gene is listed for this step.
Step 9: Precorrin 8X <=> Hydrogenobyrinate (R05177, EC 5.4.99.61). Catalysed by precorrin-8X/cobalt-precorrin-8 methylmutase: D782_1622.
Step 10: Hydrogenobyrinate => Hydrogenobyrinate a,c diamide. Hydrogenobyrinate + 2 L-Glutamine + 2 ATP + 2 H2O <=> Hydrogenobyrinate a,c diamide + 2 Orthophosphate + 2 L-Glutamate + 2 ADP (R05224, EC 6.3.5.9). Catalysed by cobyrinic acid a,c-diamide synthase: hydrogenobyrinic acid a.
Step 11: Hydrogenobyrinate a,c diamide => Cob(II)yrinate a,c diamide. Reaction R05227. No gene is listed for this step.

Further reactions
* Coproporphyrin III => Fe-coproporphyrin III. Fe-coproporphyrin III + 2 H+ <=> Coproporphyrin III + Fe2+ (R11329, EC 4.99.1.9). Catalysed by protoporphyrin/coproporphyrin ferrochelatase: D782_3348.
* Cob(I)yrinate a,c diamide => Adenosyl cobyrinate a,c diamide. Cob(I)yrinate a,c diamide + ATP <=> Adenosyl cobyrinate a,c diamide + Triphosphate (R05220, EC 2.5.1.17). Catalysed by cob(I)alamin adenosyltransferase: D782_2437.
* Uroporphyrinogen I => Coproporphyrinogen I. Uroporphyrinogen I <=> Coproporphyrinogen I + 4 CO2 (R04972, EC 4.1.1.37). Catalysed by uroporphyrinogen decarboxylase: D782_4272.
* Fe2+ => Fe3+. Oxygen + 4 Fe2+ + 4 H+ <=> 4 Fe3+ + 2 H2O (R00078, EC 1.16.3.1). Catalysed by bacterioferritin: D782_0376.
* Heme => Heme O. Heme + H2O + trans,trans-Farnesyl diphosphate <=> Heme O + Diphosphate (R07411, EC 2.5.1.141). Catalysed by heme o synthase: D782_3411.
* Cob(I)alamin => Cobamide coenzyme. ATP + Cob(I)alamin <=> Triphosphate + Cobamide coenzyme (R01492, EC 2.5.1.154, 2.5.1.17). Catalysed by ethanolamine utilization cobalamin adenosyltransferase: D782_1204; cob(I)alamin adenosyltransferase: D782_2437.
* L-Threonine => L-Threonine O-3-phosphate. L-Threonine + ATP <=> L-Threonine O-3-phosphate + ADP (R06531, EC 2.7.1.177). Catalysed by L-threonine kinase: D782_1619.
* L-Threonine O-3-phosphate => D-1-Aminopropan-2-ol O-phosphate. L-Threonine O-3-phosphate <=> D-1-Aminopropan-2-ol O-phosphate + CO2 (R06530, EC 4.1.1.81). Catalysed by threonine-phosphate decarboxylase: D782_3202.
* Cobinamide => Adenosyl cobinamide. ATP + Cobinamide <=> Triphosphate + Adenosyl cobinamide (R07268, EC 2.5.1.17). Catalysed by cob(I)alamin adenosyltransferase: D782_2437.

Modules complete in this genome
* Heme biosynthesis, plants and bacteria, glutamate => heme (M00121)
* Cobalamin biosynthesis, cobyrinate a,c-diamide => cobalamin (M00122)
* Siroheme biosynthesis, glutamyl-tRNA => siroheme (M00846)
